Pathway: Carbon fixation in photosynthetic organisms - Chlamydia trachomatis A/HAR-13
KEGG pathway cta00710
Organism: Chlamydia trachomatis A/HAR-13 (Prokaryotes > Bacteria > Chlamydiota > Chlamydia)
Genes are placed on KEGG's reference pathway by orthology. The organism may not use every step.
Class: Metabolism > Energy metabolism

Reductive pentose phosphate cycle (Calvin cycle) (module M00165, partly present):
(1) CO2 + D-Ribulose 1,5-bisphosphate => 3-Phospho-D-glycerate. Reaction R00024. No gene is listed for this step.
(2) 3-Phospho-D-glycerate => 3-Phospho-D-glyceroyl phosphate. ATP + 3-Phospho-D-glycerate <=> ADP + 3-Phospho-D-glyceroyl phosphate (R01512, EC 2.7.2.3). Catalysed by phosphoglycerate kinase: pgk (CTA_0754).
(3) 3-Phospho-D-glyceroyl phosphate => D-Glyceraldehyde 3-phosphate. D-Glyceraldehyde 3-phosphate + Orthophosphate + NAD+ <=> 3-Phospho-D-glyceroyl phosphate + NADH + H+ (R01061, EC 1.2.1.12). Catalysed by glyceraldehyde 3-phosphate dehydrogenase (phosphorylating): gapA (CTA_0554).
(4) D-Glyceraldehyde 3-phosphate <=> Glycerone phosphate (R01015, EC 5.3.1.1). Catalysed by triosephosphate isomerase (TIM): tpiS (CTA_0355).
(5) D-Glyceraldehyde 3-phosphate + Glycerone phosphate => D-Fructose 1,6-bisphosphate. D-Fructose 1,6-bisphosphate <=> Glycerone phosphate + D-Glyceraldehyde 3-phosphate (R01068, EC 4.1.2.13). Catalysed by fructose-bisphosphate aldolase, class I: dhnA (CTA_0235).
(6) D-Fructose 1,6-bisphosphate => D-Fructose 6-phosphate. Reaction R00762. No gene is listed for this step.
(7) D-Fructose 6-phosphate + D-Glyceraldehyde 3-phosphate <=> D-Erythrose 4-phosphate + D-Xylulose 5-phosphate (R01067, EC 2.2.1.1). Catalysed by transketolase: tktB (CTA_0819).
(8) D-Erythrose 4-phosphate + Glycerone phosphate => Sedoheptulose 1,7-bisphosphate. Sedoheptulose 1,7-bisphosphate <=> Glycerone phosphate + D-Erythrose 4-phosphate (R01829, EC 4.1.2.13). Catalysed by fructose-bisphosphate aldolase, class I: dhnA.
(9) From the product of step 7: D-Erythrose 4-phosphate + D-Fructose 6-phosphate => Sedoheptulose 7-phosphate + D-Glyceraldehyde 3-phosphate. Sedoheptulose 7-phosphate + D-Glyceraldehyde 3-phosphate <=> D-Erythrose 4-phosphate + D-Fructose 6-phosphate (R08575, EC 2.2.1.2). Catalysed by transaldolase: tal (CTA_0335).
(10) From the product of step 8: Sedoheptulose 1,7-bisphosphate => Sedoheptulose 7-phosphate. Reaction R01845. No gene is listed for this step.
(11) Sedoheptulose 7-phosphate + D-Glyceraldehyde 3-phosphate <=> D-Ribose 5-phosphate + D-Xylulose 5-phosphate (R01641, EC 2.2.1.1). Catalysed by transketolase: tktB.
(12) D-Ribose 5-phosphate <=> D-Ribulose 5-phosphate (R01056, EC 5.3.1.6). Catalysed by ribose 5-phosphate isomerase A: rpiA (CTA_0233).
(13) From the product of step 11: D-Xylulose 5-phosphate => D-Ribulose 5-phosphate. D-Ribulose 5-phosphate <=> D-Xylulose 5-phosphate (R01529, EC 5.1.3.1). Catalysed by ribulose-phosphate 3-epimerase: araD (CTA_0128).
(14) D-Ribulose 5-phosphate => D-Ribulose 1,5-bisphosphate. Reaction R01523. No gene is listed for this step.

Further reactions:
  Oxaloacetate => (S)-Malate. (S)-Malate + NAD+ <=> Oxaloacetate + NADH + H+ (R00342, EC 1.1.1.37). Catalysed by malate dehydrogenase: mdhC (CTA_0410).
